eco_Lim_v7 (matthewmoore1/Limonene-Project): Lipopolysaccharide Biosynthesis / Recycling
Organism: Escherichia coli str. K-12 substr. MG1655
71 reactions and 56 genes.
The model file names no subsystems; reactions are grouped by the subsystem or pathway that their identifiers have in BiGG, VMH, KEGG or MetaCyc, so a group may be only a fragment of its pathway.

1. enterobacterial common antigen transferase (flippase, cytoplasm to periplasm)
   Undecaprenyl-diphospho N-acetylglucosamine-N-acetylmannosaminuronate-N-acetamido-4,6-dideoxy-D-galactose [cytoplasm] → Undecaprenyl-diphospho N-acetylglucosamine-N-acetylmannosaminuronate-N-acetamido-4,6-dideoxy-D-galactose [periplasm]
   Genes: wzxE

2. enterobacterial common antigen polymerase (periplasm)
   2 Undecaprenyl-diphospho N-acetylglucosamine-N-acetylmannosaminuronate-N-acetamido-4,6-dideoxy-D-galactose → (enterobacterial common antigen)x2 undecaprenyl-diphosphate + H+ + Undecaprenyl diphosphate  (periplasm)
   Genes: wzyE and wzzE

3. enterobacterial common antigen polymerase (periplasm)
   (enterobacterial common antigen)x2 undecaprenyl-diphosphate + Undecaprenyl-diphospho N-acetylglucosamine-N-acetylmannosaminuronate-N-acetamido-4,6-dideoxy-D-galactose → (enterobacterial common antigen)x3 undecaprenyl-diphosphate + H+ + Undecaprenyl diphosphate  (periplasm)
   Genes: wzyE and wzzE

4. enterobacterial common antigen polymerase (periplasm)
   (enterobacterial common antigen)x3 undecaprenyl-diphosphate + Undecaprenyl-diphospho N-acetylglucosamine-N-acetylmannosaminuronate-N-acetamido-4,6-dideoxy-D-galactose → (enterobacterial common antigen)x4 undecaprenyl-diphosphate + H+ + Undecaprenyl diphosphate  (periplasm)
   Genes: wzyE and wzzE

5. enterobacterial common antigen (x4) O-antigen ligase (periplasm)
   core oligosaccharide lipid A + (enterobacterial common antigen)x4 undecaprenyl-diphosphate → (enterobacterial common antigen)x4 core oligosaccharide lipid A + H+ + Undecaprenyl diphosphate  (periplasm)
   Genes: waaL

6. enterobacterial common antigen (x4) core oligosaccharide lipid A transport via ABC system (periplasm to extracellular)
   ATP [cytoplasm] + (enterobacterial common antigen)x4 core oligosaccharide lipid A [periplasm] + H2O [cytoplasm] → ADP [cytoplasm] + (enterobacterial common antigen)x4 core oligosaccharide lipid A [extracellular] + H+ [cytoplasm] + Phosphate [cytoplasm]
   Genes: lptA and lptB and lptC and lptF and lptG

7. Lipid A core kinase (periplasm)
   core oligosaccharide lipid A + Undecaprenyl diphosphate → core oligosaccharide lipid A diphosphate + Undecaprenyl phosphate  (periplasm)
   Genes: lpxT

8. core oligosaccharide lipid A diphosphate transport via ABC system (periplasm to extracellular)
   ATP [cytoplasm] + core oligosaccharide lipid A diphosphate [periplasm] + H2O [cytoplasm] → ADP [cytoplasm] + core oligosaccharide lipid A diphosphate [extracellular] + H+ [cytoplasm] + Phosphate [cytoplasm]
   Genes: lptA and lptB and lptC and lptF and lptG

9. undecaprenyl phosphate transport (cytoplasm to periplasm)
   Undecaprenyl phosphate [periplasm] → Undecaprenyl phosphate [cytoplasm]

10. undecaprenyl phosphate-L-Ara4FN transferase
   Undecaprenyl phosphate + uridine 5''-diphospho-{beta}-4-deoxy-4-formamido-L-arabinose → undecaprenyl phosphate-4-amino-4-formyl-L-arabinose + UDP  (cytoplasm)
   Genes: arnC

11. undecaprenyl phosphate-L-Ara4FN formylase
   H2O + undecaprenyl phosphate-4-amino-4-formyl-L-arabinose → Formate + undecaprenyl phosphate-4-amino-4-deoxy-L-arabinose  (cytoplasm)
   Genes: arnD

12. transport (cytoplasm to periplasm)
   undecaprenyl phosphate-4-amino-4-deoxy-L-arabinose [cytoplasm] → undecaprenyl phosphate-4-amino-4-deoxy-L-arabinose [periplasm]
   Genes: arnE and arnF

13. 4-amino-4-deoxy-L-arabinotransferase (LPS lipid A modification, periplasmic face of membrane))
   core oligosaccharide lipid A + undecaprenyl phosphate-4-amino-4-deoxy-L-arabinose → 4-Amino-4-deoxy-L-arabinose modified core oligosaccharide lipid A + Undecaprenyl phosphate  (periplasm)
   Genes: arnT

14. arabinose modified core oligosaccharide lipid A transport via ABC system (periplasm to extracellular)
   4-Amino-4-deoxy-L-arabinose modified core oligosaccharide lipid A [periplasm] + ATP [cytoplasm] + H2O [cytoplasm] → 4-Amino-4-deoxy-L-arabinose modified core oligosaccharide lipid A [extracellular] + ADP [cytoplasm] + H+ [cytoplasm] + Phosphate [cytoplasm]
   Genes: lptA and lptB and lptC and lptF and lptG

15. KDO(2)-lipid IV A transport via ABC system (periplasm to extracellular)
   ATP [cytoplasm] + H2O [cytoplasm] + KDO(2)-lipid IV(A) [periplasm] → ADP [cytoplasm] + H+ [cytoplasm] + KDO(2)-lipid IV(A) [extracellular] + Phosphate [cytoplasm]
   Genes: lptA and lptB and lptC and lptF and lptG

16. 3-deoxy -D-manno-octulosonic -acid 8-phosphate synthase, EC 2.5.1.55
   D-Arabinose 5-phosphate + H2O + Phosphoenolpyruvate → 3-Deoxy-D-manno-octulosonate 8-phosphate + Phosphate  (cytoplasm)
   Genes: kdsA

17. 3-deoxy-manno-octulosonate-8-phosphatase, EC 3.1.3.45
   H2O + 3-Deoxy-D-manno-octulosonate 8-phosphate → 3-Deoxy-D-manno-2-octulosonate + Phosphate  (cytoplasm)
   Genes: kdsC

18. 3-deoxy-manno-octulosonate cytidylyltransferase, EC 2.7.7.38
   CTP + 3-Deoxy-D-manno-2-octulosonate → CMP-3-deoxy-D-manno-octulosonate + Diphosphate  (cytoplasm)
   Genes: kdsB

19. 3-deoxy-D-manno-octulosonic acid transferase, EC 2.4.99.12
   CMP-3-deoxy-D-manno-octulosonate + 2,3,2'3'-Tetrakis(beta-hydroxymyristoyl)-D-glucosaminyl-1,6-beta-D-glucosamine 1,4'-bisphosphate → CMP + H+ + KDO-lipid IV(A)  (cytoplasm)
   Genes: waaA

20. 3-deoxy-D-manno-octulosonic acid transferase, EC 2.4.99.13
   CMP-3-deoxy-D-manno-octulosonate + KDO-lipid IV(A) → CMP + H+ + KDO(2)-lipid IV(A)  (cytoplasm)
   Genes: waaA

21. Endotoxin Synthesis (lauroyl transferase), EC 2.3.1.241
   Dodecanoyl-ACP (n-C12:0ACP) + KDO(2)-lipid IV(A) → acyl carrier protein + KDO(2)-lipid IV(A) with laurate  (cytoplasm)
   Genes: lpxL

22. UDP-N-acetylglucosamine acyltransferase, EC 2.3.1.129
   (R)-3-Hydroxytetradecanoyl-[acyl-carrier protein] + UDP-N-acetyl-D-glucosamine ⇌ acyl carrier protein + UDP-3-O-(3-hydroxytetradecanoyl)-N-acetylglucosamine  (cytoplasm)
   Genes: acpP and lpxA

23. UDP-3-O-acetylglucosamine deacetylase, EC 3.5.1.108
   H2O + UDP-3-O-(3-hydroxytetradecanoyl)-N-acetylglucosamine → Acetate + UDP-3-O-(3-hydroxytetradecanoyl)-D-glucosamine  (cytoplasm)
   Genes: lpxC

24. UDP-3-O-(3-hydroxymyristoyl)glucosamine acyltransferase, EC 2.3.1.191
   (R)-3-Hydroxytetradecanoyl-[acyl-carrier protein] + UDP-3-O-(3-hydroxytetradecanoyl)-D-glucosamine → acyl carrier protein + H+ + UDP-2,3-bis(3-hydroxytetradecanoyl)glucosamine  (cytoplasm)
   Genes: lpxD

25. Lipid A disaccaride synthase, EC 2.4.1.182
   2,3-Bis(3-hydroxytetradecanoyl)-beta-D-glucosaminyl 1-phosphate + UDP-2,3-bis(3-hydroxytetradecanoyl)glucosamine → H+ + Lipid A Disaccharide + UDP  (cytoplasm)
   Genes: lpxB

26. Tetraacyldisaccharide 4'kinase, EC 2.7.1.130
   ATP + Lipid A Disaccharide → ADP + H+ + 2,3,2'3'-Tetrakis(beta-hydroxymyristoyl)-D-glucosaminyl-1,6-beta-D-glucosamine 1,4'-bisphosphate  (cytoplasm)
   Genes: lpxK

27. UDP-sugar hydrolase, EC 3.6.1.54
   H2O + UDP-2,3-bis(3-hydroxytetradecanoyl)glucosamine → 2 H+ + 2,3-Bis(3-hydroxytetradecanoyl)-beta-D-glucosaminyl 1-phosphate + UMP  (cytoplasm)
   Genes: lpxH

28. Endotoxin Synthesis (myristoyl transferase), EC 2.3.1.243
   KDO(2)-lipid IV(A) with laurate + Myristoyl-ACP (n-C14:0ACP) → acyl carrier protein + KDO(2)-lipid (A)  (cytoplasm)
   Genes: lpxM

29. heptosyltransferase I (LPS core synthesis), EC 2.4
   ADP-L-glycero-D-manno-heptose + KDO(2)-lipid (A) → ADP + H+ + heptosyl-kdo2-lipidA  (cytoplasm)
   Genes: waaC

30. heptosyltransferase II (LPS core synthesis), EC 2
   ADP-L-glycero-D-manno-heptose + heptosyl-kdo2-lipidA → ADP + H+ + heptosyl-heptosyl-kdo2-lipidA  (cytoplasm)
   Genes: waaF

31. LPS heptose kinase I (LPS core synthesis)
   ATP + heptosyl-heptosyl-kdo2-lipidA → ADP + H+ + phospho-heptosyl-heptosyl-kdo2-lipidA  (cytoplasm)
   Genes: waaP

32. heptosyltransferase III (LPS core synthesis)
   ADP-L-glycero-D-manno-heptose + phospho-heptosyl-heptosyl-kdo2-lipidA → ADP + H+ + heptosyl-phospho-heptosyl-heptosyl-kdo2-lipidA  (cytoplasm)
   Genes: waaQ

33. LPS heptose kinase II (LPS core synthesis)
   ATP + heptosyl-phospho-heptosyl-heptosyl-kdo2-lipidA → ADP + H+ + phospho-heptosyl-phospho-heptosyl-heptosyl-kdo2-lipidA  (cytoplasm)
   Genes: waaY

34. 3-deoxy-D-manno-octulosonic acid transferase III (LPS core biosynthesis)
   CMP-3-deoxy-D-manno-octulosonate + phospho-heptosyl-phospho-heptosyl-heptosyl-kdo2-lipidA → CMP + H+ + kdo-phospho-heptosyl-phospho-heptosyl-heptosyl-kdo2-lipidA  (cytoplasm)
   Genes: waaZ

35. rhamnosyltransferase I (LPS core biosynthesis)
   dTDP-L-rhamnose + kdo-phospho-heptosyl-phospho-heptosyl-heptosyl-kdo2-lipidA → dTDP + H+ + inner core oligosaccharide lipid A (E coli)  (cytoplasm)
   Genes: waaS

36. glucosyltransferase I (LPS core synthesis)
   inner core oligosaccharide lipid A (E coli) + UDPglucose → glucosyl-inner core oligosaccharide lipid A + H+ + UDP  (cytoplasm)
   Genes: waaG

37. galactosyltransferase I (LPS core synthesis)
   glucosyl-inner core oligosaccharide lipid A + UDPglucose → galactosyl-glucosyl-inner core oligosaccharide lipid A + H+ + UDP  (cytoplasm)
   Genes: waaB

38. glucosyltransferase II (LPS core synthesis)
   galactosyl-glucosyl-inner core oligosaccharide lipid A + UDPglucose → glucosyl-galactosyl-glucosyl-inner core oligosaccharide lipid A + H+ + UDP  (cytoplasm)
   Genes: waaO

39. glucosyltransferase III (LPS core synthesis)
   glucosyl-galactosyl-glucosyl-inner core oligosaccharide lipid A + UDPglucose → glucosyl-glucosyl-galactosyl-glucosyl-inner core oligosaccharide lipid A + H+ + UDP  (cytoplasm)
   Genes: waaJ

40. heptosyltransferase IV (LPS core synthesis), EC 2.4.1.56
   ADP-L-glycero-D-manno-heptose + glucosyl-glucosyl-galactosyl-glucosyl-inner core oligosaccharide lipid A → ADP + core oligosaccharide lipid A + H+  (cytoplasm)
   Genes: waaU

41. core oligosaccharide lipid A transport via ABC system (periplasm)
   ATP [cytoplasm] + core oligosaccharide lipid A [cytoplasm] + H2O [cytoplasm] → ADP [cytoplasm] + core oligosaccharide lipid A [periplasm] + H+ [cytoplasm] + Phosphate [cytoplasm]
   Genes: msbA

42. core oligosaccharide lipid A transport via ABC system (periplasm to extracellular)
   ATP [cytoplasm] + core oligosaccharide lipid A [periplasm] + H2O [cytoplasm] → ADP [cytoplasm] + core oligosaccharide lipid A [extracellular] + H+ [cytoplasm] + Phosphate [cytoplasm]
   Genes: lptA and lptB and lptC and lptF and lptG

43. core oligosaccharide lipid A:hexadecanoate transferase (n-C16:0) (extracellular membrane)
   core oligosaccharide lipid A + H+ + Hexadecanoate (n-C16:0) → H2O + hepta-acylated core oligosaccharide lipid A (E. coli)  (extracellular)
   Genes: pagP

44. O16 anitgen (x4) ligase (periplasm)
   core oligosaccharide lipid A + (O16 antigen)x4 undecaprenyl diphosphate → H+ + (O16 antigen)x4 core oligosaccharide lipid A + Undecaprenyl diphosphate  (periplasm)
   Genes: waaL

45. O16 antigen (x4) core oligosaccharide lipid A transport via ABC system (periplasm to extracellular)
   ATP [cytoplasm] + H2O [cytoplasm] + (O16 antigen)x4 core oligosaccharide lipid A [periplasm] → ADP [cytoplasm] + H+ [cytoplasm] + (O16 antigen)x4 core oligosaccharide lipid A [extracellular] + Phosphate [cytoplasm]
   Genes: lptA and lptB and lptC and lptF and lptG

46. lipid A transport via ABC system (periplasm)
   ATP [cytoplasm] + H2O [cytoplasm] + KDO(2)-lipid (A) [cytoplasm] → ADP [cytoplasm] + H+ [cytoplasm] + KDO(2)-lipid (A) [periplasm] + Phosphate [cytoplasm]
   Genes: msbA

47. lipid A transport via ABC system (periplasm to extracellular)
   ATP [cytoplasm] + H2O [cytoplasm] + KDO(2)-lipid (A) [periplasm] → ADP [cytoplasm] + H+ [cytoplasm] + KDO(2)-lipid (A) [extracellular] + Phosphate [cytoplasm]
   Genes: lptA and lptB and lptC and lptF and lptG

48. Lipid A:hexadecanoate transferase (n-C16:0) (extracellular membrane)
   H+ + Hexadecanoate (n-C16:0) + KDO(2)-lipid (A) → H2O + hepta-acylated KDO(2)-lipid (A)  (extracellular)
   Genes: pagP

49. phosphoethanolamine transferase (c-C16:1)
   KDO(2)-lipid (A) + phosphatidylethanolamine (dihexadec-9enoyl, n-C16:1) → 1,2-Diacyl-sn-glycerol (dihexadec-9-enoyl, n-C16:1) + phosphoethanolamine KDO(2)-lipid (A)  (periplasm)
   Genes: eptB

50. phosphoethanolamine lipid A transport via ABC system (periplasm to extracellular)
   ATP [cytoplasm] + phosphoethanolamine KDO(2)-lipid (A) [periplasm] + H2O [cytoplasm] → ADP [cytoplasm] + phosphoethanolamine KDO(2)-lipid (A) [extracellular] + H+ [cytoplasm] + Phosphate [cytoplasm]
   Genes: lptA and lptB and lptC and lptF and lptG

51. phosphoethanolamine transferase (c-C16:1)
   KDO(2)-lipid (A) + phosphatidylethanolamine (dioctadec-11-enoyl, n-C18:1) → 1,2-Diacyl-sn-glycerol (dioctadec-11-enoyl, n-C18:1) + phosphoethanolamine KDO(2)-lipid (A)  (periplasm)
   Genes: eptB

52. Endotoxin Synthesis (palmitoleoyl ACP)
   cis-hexadec-9-enoyl-[acyl-carrier protein] (n-C16:1) + KDO(2)-lipid IV(A) → acyl carrier protein + KDO(2)-lipid IV(A) with palmitoleoyl  (cytoplasm)
   Genes: lpxP

53. Endotoxin Synthesis (myristoyl transferase)
   KDO(2)-lipid IV(A) with palmitoleoyl + Myristoyl-ACP (n-C14:0ACP) → acyl carrier protein + cold adapted KDO(2)-lipid (A)  (cytoplasm)
   Genes: lpxM

54. lipid (cold) A transport via ABC system (periplasm)
   ATP [cytoplasm] + H2O [cytoplasm] + cold adapted KDO(2)-lipid (A) [cytoplasm] → ADP [cytoplasm] + H+ [cytoplasm] + cold adapted KDO(2)-lipid (A) [periplasm] + Phosphate [cytoplasm]
   Genes: msbA

55. cold lipid A transport via ABC system (periplasm to extracellular)
   ATP [cytoplasm] + H2O [cytoplasm] + cold adapted KDO(2)-lipid (A) [periplasm] → ADP [cytoplasm] + H+ [cytoplasm] + cold adapted KDO(2)-lipid (A) [extracellular] + Phosphate [cytoplasm]
   Genes: lptA and lptB and lptC and lptF and lptG

56. rhamanosyl-N-acetylglucosamyl-undecaprenyl diphosphate O-acetyltransferase (LPS O16 antigen biosynthesis)
   Acetyl-CoA + rhamanosyl-N-acetylglucosamyl-undecaprenyl diphosphate → O-acetyl-rhamanosyl-N-acetylglucosamyl-undecaprenyl diphosphate + Coenzyme A  (cytoplasm)
   Genes: wbbJ

57. glucosyltransferase I (LPS O16 antigen biosynthesis)
   O-acetyl-rhamanosyl-N-acetylglucosamyl-undecaprenyl diphosphate + UDPglucose → glucosyl-O-acetyl-rhamanosyl-N-acetylglucosamyl-undecaprenyl diphosphate + H+ + UDP  (cytoplasm)
   Genes: wbbK

58. galactofuranosyltransferase (LPS O16 antigen biosynthesis)
   glucosyl-O-acetyl-rhamanosyl-N-acetylglucosamyl-undecaprenyl diphosphate + UDP-D-galacto-1,4-furanose → galactofuranosyl-glucosyl-O-acetyl-rhamanosyl-N-acetylglucosamyl-undecaprenyl diphosphate + H+ + UDP  (cytoplasm)
   Genes: wbbI

59. glucosyltransferase II (LPS O16 antigen biosynthesis)
   galactofuranosyl-glucosyl-O-acetyl-rhamanosyl-N-acetylglucosamyl-undecaprenyl diphosphate + UDPglucose → H+ + O16 antigen undecaprenyl diphosphate + UDP  (cytoplasm)

60. O16 antigen (flippase, cytoplasm to periplasm)
   O16 antigen undecaprenyl diphosphate [cytoplasm] → O16 antigen undecaprenyl diphosphate [periplasm]
   Genes: rfbX

61. O16 antigen polymerase (periplasm)
   2 O16 antigen undecaprenyl diphosphate → H+ + (O16 antigen)x2 undecaprenyl diphosphate + Undecaprenyl diphosphate  (periplasm)
   Genes: wbbH and wzzB

62. O16 antigen polymerase (periplasm)
   (O16 antigen)x2 undecaprenyl diphosphate + O16 antigen undecaprenyl diphosphate → H+ + (O16 antigen)x3 undecaprenyl diphosphate + Undecaprenyl diphosphate  (periplasm)
   Genes: wbbH and wzzB

63. O16 antigen polymerase (periplasm)
   (O16 antigen)x3 undecaprenyl diphosphate + O16 antigen undecaprenyl diphosphate → H+ + (O16 antigen)x4 undecaprenyl diphosphate + Undecaprenyl diphosphate  (periplasm)
   Genes: wbbH and wzzB

64. sedoheptulose 7-phosphate isomerase, EC 5.3.1.28
   Sedoheptulose 7-phosphate → D-Glycero-D-manno-heptose 7-phosphate  (cytoplasm)
   Genes: gmhA

65. D-glycero-D-manno-heptose 7-phosphate kinase
   ATP + D-Glycero-D-manno-heptose 7-phosphate → ADP + D-Glycero-D-manno-heptose 1,7-bisphosphate + H+  (cytoplasm)
   Genes: hldE

66. D-glycero-D-manno-heptose 1,7-bisphosphate phosphatase
   D-Glycero-D-manno-heptose 1,7-bisphosphate + H2O → D-Glycero-D-manno-heptose 1-phosphate + Phosphate  (cytoplasm)
   Genes: gmhB

67. D-glycero-D-manno-hepose 1-phosphate adenyltransferase, EC 2.7.7.70
   ATP + D-Glycero-D-manno-heptose 1-phosphate + H+ → ADP-D-glycero-D-manno-heptose + Diphosphate  (cytoplasm)
   Genes: hldE

68. ADP-D-glycero-D-manno-heptose epimerase, EC 5.1.3.20
   ADP-D-glycero-D-manno-heptose → ADP-L-glycero-D-manno-heptose  (cytoplasm)
   Genes: rfaD

69. UDP-glucuronate C-4'' decarboxylase, EC 1.1.1.305
   Nicotinamide adenine dinucleotide + UDP-D-glucuronate → CO2 + Nicotinamide adenine dinucleotide - reduced + UDP-4-keto-pyranose  (cytoplasm)
   Genes: arnA

70. UDP-4''-ketopentose:UDP-4-amino-4-deoxy-L-arabinose aminotransferase, EC 2.6.1.87
   L-Glutamate + UDP-4-keto-pyranose ⇌ 2-Oxoglutarate + uridine 5''-diphospho-{beta}-4-deoxy-4-amino-L-arabinose  (cytoplasm)
   Genes: arnB

71. UDP-L-Ara4N formyltransferase, EC 2.1.2.13
   10-Formyltetrahydrofolate + uridine 5''-diphospho-{beta}-4-deoxy-4-amino-L-arabinose → H+ + 5,6,7,8-Tetrahydrofolate + uridine 5''-diphospho-{beta}-4-deoxy-4-formamido-L-arabinose  (cytoplasm)
   Genes: arnA

Genes: lptA, lptB, lptC, lptF, lptG, rfaD, lpxT, msbA, waaL, wzyE, wzzE, wzxE, lpxL, lpxM, lpxP, waaB, waaG, waaO, waaJ, hldE, gmhB, waaP, waaY, waaC, waaF, waaQ, waaU, kdsB, kdsC, kdsA, arnT, pagP, lpxB, waaA, waaZ, wbbH, wzzB, wbbJ, rfbX, wbbI, wbbK, eptB, waaS, gmhA, lpxK, lpxD, acpP, lpxA, arnA, arnB, lpxC, arnE, arnF, arnD, arnC, lpxH